C_reinhardtii_iCre1355_auto (ankueken/network_reduction_by_balanced_complexes): One carbon pool by folate
Organism: Chlamydomonas reinhardtii
17 reactions and 11 genes.

- 10-Formyltetrahydrofolate + H2O + NADP+ => CO2 + H+ + NADPH + 5,6,7,8-Tetrahydrofolate in the cytosol. 10-formyltetrahydrofolate:NADP+ oxidoreductase, encoded by Cre12.g500150.t1.1.
- 10-Formyltetrahydrofolate + N1-(5-Phospho-D-ribosyl)glycinamide => N2-Formyl-N1-(5-phospho-D-ribosyl)glycinamide + H+ + 5,6,7,8-Tetrahydrofolate in the chloroplast. 10-Formyltetrahydrofolate:5'-phosphoribosylglycinamide formyltransferase, chloroplast (EC 2.1.2.2), encoded by Cre12.g550700.t1.2 or Cre18.g749497.t1.1.
- N2-Formyl-N1-(5-phospho-D-ribosyl)glycinamide + H+ + 5,6,7,8-Tetrahydrofolate => 10-Formyltetrahydrofolate + N1-(5-Phospho-D-ribosyl)glycinamide in the chloroplast. 10-Formyltetrahydrofolate:5'-phosphoribosylglycinamide formyltransferase, chloroplast (EC 2.1.2.2), encoded by Cre12.g550700.t1.2 or Cre18.g749497.t1.1.
- 10-Formyltetrahydrofolate + N1-(5-Phospho-D-ribosyl)glycinamide => N2-Formyl-N1-(5-phospho-D-ribosyl)glycinamide + H+ + 5,6,7,8-Tetrahydrofolate in the mitochondria. 10-Formyltetrahydrofolate:5'-phosphoribosylglycinamide formyltransferase, mitochondria (EC 2.1.2.2), encoded by Cre12.g550700.t1.2 or Cre07.g318750.t1.2.
- N2-Formyl-N1-(5-phospho-D-ribosyl)glycinamide + H+ + 5,6,7,8-Tetrahydrofolate => 10-Formyltetrahydrofolate + N1-(5-Phospho-D-ribosyl)glycinamide in the mitochondria. 10-Formyltetrahydrofolate:5'-phosphoribosylglycinamide formyltransferase, mitochondria (EC 2.1.2.2), encoded by Cre12.g550700.t1.2 or Cre07.g318750.t1.2.
- S-Aminomethyldihydrolipoylprotein + H+ + 5,6,7,8-Tetrahydrofolate => Dihydrolipolprotein + 5,10-Methylenetetrahydrofolate + Ammonium in the mitochondria. 5,10-Methenyltetrahydrofolate aminomethyltransferase (ammonia-forming) (EC 2.1.2.10), encoded by Cre10.g459000.t1.1 and (Cre12.g552850.t1.1 or Cre03.g193750.t1.1).
- Dihydrolipolprotein + 5,10-Methylenetetrahydrofolate + Ammonium => S-Aminomethyldihydrolipoylprotein + H+ + 5,6,7,8-Tetrahydrofolate in the mitochondria. 5,10-Methenyltetrahydrofolate aminomethyltransferase (ammonia-forming) (EC 2.1.2.10), encoded by Cre10.g459000.t1.1 and (Cre12.g552850.t1.1 or Cre03.g193750.t1.1).
- L-Methionine + 5,6,7,8-Tetrahydrofolate => 5-Methyltetrahydrofolate + L-Homocysteine in the mitochondria. 5-Methyltetrahydrofolate:L-homocysteine S-methyltransferase (EC 2.1.1.13), encoded by Cre06.g250902.t1.1.
- 5-Methyltetrahydrofolate + L-Homocysteine => L-Methionine + 5,6,7,8-Tetrahydrofolate in the mitochondria. 5-Methyltetrahydrofolate:L-homocysteine S-methyltransferase (EC 2.1.1.13), encoded by Cre06.g250902.t1.1.
- H+ + 5,10-Methylenetetrahydrofolate + NADH => 5-Methyltetrahydrofolate + NAD+ in the mitochondria. 5-methyltetrahydrofolate:NAD+ oxidoreductase (EC 1.5.1.20), encoded by Cre10.g433600.t1.2.
- H+ + 5,10-Methylenetetrahydrofolate + NADPH => 5-Methyltetrahydrofolate + NADP+ in the mitochondria. 5-methyltetrahydrofolate:NADP+ oxidoreductase (EC 1.5.1.20), encoded by Cre10.g433600.t1.2.
- dUMP + 5,10-Methylenetetrahydrofolate => 7,8-Dihydrofolate + dTMP in the cytosol. 5,10-Methylenetetrahydrofolate:dUMP C-methyltransferase, encoded by Cre17.g715900.t1.2.
- 7,8-Dihydrofolate + H+ + NADH => NAD+ + 5,6,7,8-Tetrahydrofolate in the cytosol. Dihydrofolate reductase (NAD+) (EC 1.5.1.3), encoded by Cre17.g715900.t1.2.
- 7,8-Dihydrofolate + H+ + NADPH => NADP+ + 5,6,7,8-Tetrahydrofolate in the cytosol. Dihydrofolate reductase (NADP+), encoded by Cre17.g715900.t1.2.
- 7,8-Dihydrofolate + dTMP => dUMP + 5,10-Methylenetetrahydrofolate in the cytosol. 5,10-Methylenetetrahydrofolate:dUMP C-methyltransferase, encoded by Cre17.g715900.t1.2.
- H+ + 5,10-Methylenetetrahydrofolate + NADP+ => 5,10-Methenyltetrahydrofolate + NADPH in the cytosol. 5,10-methylenetetrahydrofolate:NADP+ oxidoreductase, encoded by Cre17.g698450.t1.2.
- 5,10-Methenyltetrahydrofolate + NADPH => H+ + 5,10-Methylenetetrahydrofolate + NADP+ in the cytosol. 5,10-methylenetetrahydrofolate:NADP+ oxidoreductase, encoded by Cre17.g698450.t1.2.